Cardiolipin Biosynthesis CL(16:0/i-16:0/18:2(9Z,11Z)/25:0) (SMP0437725)

Organism: Homo sapiens
Category: Metabolite Pathway / Metabolic

Reactions among these elements:
1. Dihydroxyacetone phosphate + NADH => Glycerol 3-phosphate + NAD; catalyst: Glycerol-3-phosphate dehydrogenase [NAD(+)], cytoplasmic (GPD1)

Proteins:
Glycerol-3-phosphate dehydrogenase [NAD(+)], cytoplasmic (GPD1, P21695); 1-Acyl-sn-glycerol-3-phosphate acyltransferase epsilon (AGPAT5, Q9NUQ2); Phosphatidate cytidylyltransferase 2 (CDS2, O95674); CDP-diacylglycerol--glycerol-3-phosphate 3-phosphatidyltransferase, mitochondrial (PGS1, Q32NB8); Phosphatidylglycerophosphatase and protein-tyrosine phosphatase 1 (PTPMT1, Q8WUK0); Cardiolipin synthase (CRLS1, Q9UJA2); Glycerol-3-phosphate acyltransferase

Genes in the diagram:
GPAM

Metabolites:
Coenzyme A; Cytidine monophosphate; Cytidine triphosphate; Dihydroxyacetone phosphate; Glycerol 3-phosphate; Hydrogen Ion; Isohexadecanoyl-CoA; LysoPA(16:0/0:0); NAD; NADH; PG(16:0/16:0); Phosphate; Pyrophosphate; Water

Summary:
Cardiolipin (CL) is an important component of the inner mitochondrial membrane where it constitutes about 20% of the total lipid composition. It is essential for the optimal function of numerous enzymes that are involved in mitochondrial energy metabolism (Wikipedia). Cardiolipin biosynthesis occurs mainly in the mitochondria, but there also exists an alternative synthesis route for CDP-diacylglycerol that takes place in the endoplasmic reticulum. This second route may supplement this pathway. All membrane-localized enzymes are coloured dark green in the image. First, dihydroxyacetone phosphate (or glycerone phosphate) from glycolysis is used by the cytosolic enzyme glycerol-3-phosphate dehydrogenase [NAD(+)] to synthesize sn-glycerol 3-phosphate. Second, the mitochondrial outer membrane enzyme glycerol-3-phosphate acyltransferase esterifies an acyl-group to the sn-1 position of sn-glycerol 3-phosphate to form 1-acyl-sn-glycerol 3-phosphate (lysophosphatidic acid or LPA). Third, the enzyme 1-acyl-sn-glycerol-3-phosphate acyltransferase converts LPA into phosphatidic acid (PA or 1,2-diacyl-sn-glycerol 3-phosphate) by esterifying an acyl-group to the sn-2 position of the glycerol backbone. PA is then transferred to the inner mitochondrial membrane to continue cardiolipin synthesis. Fourth, magnesium-dependent phosphatidate cytidylyltransferase catalyzes the conversion of PA into CDP-diacylglycerol. Fifth, CDP-diacylglycerol--glycerol-3-phosphate 3-phosphatidyltransferase synthesizes phosphatidylglycerophosphate (PGP). Sixth, phosphatidylglycerophosphatase and protein-tyrosine phosphatase dephosphorylates PGP to form phosphatidylglycerol (PG). Last, cardiolipin synthase catalyzes the synthesis of cardiolipin by transferring a phosphatidyl group from a second CDP-diacylglycerol to PG. It requires a divalent metal cation cofactor.

References:
PMID 16678169, PMID 21173190, PMID 22409430, PMID 16460752, PMID 24549054, PMID 7772607, PMID 14702039, PMID 17974005